Fatty Acid Metabolism in an organism or community that the file does not name
Subsystem of 5C01 (sirno/niche_expansion_data), a genome-scale metabolic model of an organism or community that the file does not name. It holds 15 reactions and 4 genes.
The model file names no subsystems; reactions are grouped by the subsystem or pathway that their identifiers have in BiGG, VMH, KEGG or MetaCyc, so a group may be only a fragment of its pathway.

1. PLIPA1E180, EC 3.1.1.32
   H2O + Phosphatidylethanolamine (dioctadecanoyl, n-C18:0) → 2-Acyl-sn-glycero-3-phosphoethanolamine (n-C18:0) + H+ + Octadecanoate (n-C18:0)  (cytosol)

2. Fatty acid oxidation (octadecanoate) (FAO3)
   ATP + 9 CoA + 8 FAD + 8 H2O + 8 NAD+ + Octadecanoate (n-C18:0) → 9 Acetyl-CoA + AMP + 8 FADH2 + 8 H+ + 8 NADH + Diphosphate  (cytosol)
   Genes: SEED_fig_1060_9_peg_4641 or (SEED_fig_1060_9_peg_33 and SEED_fig_1060_9_peg_34)

3. Fatty acid synthase  n C80   lumped reaction (FAS80_L), EC 2.3.1.85
   Acetyl-CoA + 8 H+ + 3 Malonyl-CoA + 6 NADPH → 3 CO2 + 4 CoA + 2 H2O + 6 NADP+ + Octanoate (n-C8:0)  (cytosol)
   Genes: SEED_fig_1060_9_peg_343

4. Fatty acid synthase  n C100 (FAS100), EC 2.3.1.85
   3 H+ + Malonyl-CoA + 2 NADPH + Octanoate (n-C8:0) → CO2 + CoA + Decanoate (n-C10:0) + H2O + 2 NADP+  (cytosol)
   Genes: SEED_fig_1060_9_peg_343

5. Fatty acid synthase  n C120 (FAS120), EC 2.3.1.85
   Decanoate (n-C10:0) + 3 H+ + Malonyl-CoA + 2 NADPH → CO2 + CoA + Dodecanoate (n-C12:0) + H2O + 2 NADP+  (cytosol)
   Genes: SEED_fig_1060_9_peg_343

6. Fatty acid synthase  n C140 (FAS140), EC 2.3.1.85
   Dodecanoate (n-C12:0) + 3 H+ + Malonyl-CoA + 2 NADPH → CO2 + CoA + H2O + 2 NADP+ + Tetradecanoate (n-C14:0)  (cytosol)
   Genes: SEED_fig_1060_9_peg_343

7. Fatty acid oxidation (tetradecanoate) (FAO1)
   ATP + 7 CoA + 6 FAD + 6 H2O + 6 NAD+ + Tetradecanoate (n-C14:0) → 7 Acetyl-CoA + AMP + 6 FADH2 + 6 H+ + 6 NADH + Diphosphate  (cytosol)
   Genes: SEED_fig_1060_9_peg_4641 or (SEED_fig_1060_9_peg_33 and SEED_fig_1060_9_peg_34)

8. Fatty acid synthase  n C160 (FAS160), EC 2.3.1.85
   3 H+ + Malonyl-CoA + 2 NADPH + Tetradecanoate (n-C14:0) → CO2 + CoA + H2O + Hexadecanoate (n-C16:0) + 2 NADP+  (cytosol)
   Genes: SEED_fig_1060_9_peg_343

9. Fatty acid oxidation (n-C16:0) (FAO2)
   ATP + 8 CoA + 7 FAD + 7 H2O + Hexadecanoate (n-C16:0) + 7 NAD+ → 8 Acetyl-CoA + AMP + 7 FADH2 + 7 H+ + 7 NADH + Diphosphate  (cytosol)
   Genes: SEED_fig_1060_9_peg_4641 or (SEED_fig_1060_9_peg_33 and SEED_fig_1060_9_peg_34)

10. Fatty acid synthase  n C180 (FAS180), EC 2.3.1.85
   3 H+ + Hexadecanoate (n-C16:0) + Malonyl-CoA + 2 NADPH → CO2 + CoA + H2O + 2 NADP+ + Octadecanoate (n-C18:0)  (cytosol)
   Genes: SEED_fig_1060_9_peg_343

11. FAS200
   3 H+ + Malonyl-CoA + 2 NADPH + Octadecanoate (n-C18:0) → CO2 + CoA + H2O + 2 NADP+ + Arachidic acid  (cytosol)
   Genes: SEED_fig_1060_9_peg_343

12. Fatty acid synthase  n C181 (FAS181)
   4 H+ + Hexadecanoate (n-C16:0) + Malonyl-CoA + 3 NADPH + O2 → CO2 + CoA + 3 H2O + 3 NADP+ + Octadecenoate (n-C18:1)  (cytosol)
   Genes: SEED_fig_1060_9_peg_343

13. FAO10
   ATP + 9 CoA + 7 FAD + 8 H2O + 8 NAD+ + Octadecenoate (n-C18:1) → 9 Acetyl-CoA + AMP + 7 FADH2 + 8 H+ + 8 NADH + Diphosphate  (cytosol)
   Genes: SEED_fig_1060_9_peg_33 and SEED_fig_1060_9_peg_34

14. Fatty acid synthase  n C161 (FAS161)
   4 H+ + Malonyl-CoA + 3 NADPH + O2 + Tetradecanoate (n-C14:0) → CO2 + CoA + 3 H2O + Hexadecenoate (n-C16:1) + 3 NADP+  (cytosol)
   Genes: SEED_fig_1060_9_peg_343

15. FAO11
   ATP + 8 CoA + 6 FAD + 7 H2O + Hexadecenoate (n-C16:1) + 7 NAD+ → 8 Acetyl-CoA + AMP + 6 FADH2 + 7 H+ + 7 NADH + Diphosphate  (cytosol)
   Genes: SEED_fig_1060_9_peg_33 and SEED_fig_1060_9_peg_34

Genes: SEED_fig_1060_9_peg_4641, SEED_fig_1060_9_peg_33, SEED_fig_1060_9_peg_34, SEED_fig_1060_9_peg_343